A KEGG organism pathway
Organism: Microbacterium sp. A8/3-1 (Prokaryotes > Bacteria > Actinomycetota > Microbacterium)
The steps and any description are KEGG's general ones. This genome's genes are matched to them by orthology.
Only part of this genome's gene assignments is listed here.

## Reactions
* Urocanate => 4-Imidazolone-5-propanoate. 4-Imidazolone-5-propanoate <=> Urocanate + H2O (R02914, EC 4.2.1.49). Catalysed by urocanate hydratase: hutU (ABS642_20865).

Name of this pathway: Histidine metabolism - Microbacterium sp. A8/3-1
KEGG pathway mian00340
Class: Metabolism > Amino acid metabolism
